One subsystem of Path2Models BMID000000140979, a genome-scale metabolic model of Salmonella pullorum (strain RKS5078 / SGSC2294): 6 reactions.
The model assigns no subsystems; reactions are grouped by the KEGG pathway of their KEGG reaction, so a group may be only a fragment of its pathway. Arrows are two-way because the pipeline did not curate directions.

1. 4,5:9,10-diseco-3-hydroxy-5,9,17-trioxoandrosta-1(10),2-diene-4-oate hydrolase ( (2Z,4Z)-2-hydroxyhexa-2,4-dienoate-forming), EC 3.7.1.17
   H2O + 3-Hydroxy-5,9,17-trioxo-4,5:9,10-disecoandrosta-1(10),2-dien-4-oate <-> H(+) + 2-Hydroxy-cis-hex-2,4-dienoate + 9,17-dioxo-1,2,3,4,10,19-hexanorandrostan-5-oate  (intracellular)
   KEGG R09883

2. 3,4-Dihydroxy-9,10-secoandrosta-1,3,5(10)-triene-9,17-dione:oxygen 4,5-oxidoreductase (decyclizing), EC 1.13.11.25
   H(+) + 3-Hydroxy-5,9,17-trioxo-4,5:9,10-disecoandrosta-1(10),2-dien-4-oate <-> 3,4-dihydroxy-9,10-secoandrosta-1,3,5(10)-triene-9,17-dione + dioxygen  (intracellular)
   KEGG R04597

3. 3-hydroxy-9,10-secoandrosta-1,3,5(10)-triene-9,17-dione,FMNH2:oxygen oxidoreductase, EC 1.14.14.12
   H(+) + H2O + 3,4-dihydroxy-9,10-secoandrosta-1,3,5(10)-triene-9,17-dione + flavin mononucleotide <-> FMNH2 + dioxygen + 3-hydroxy-9,10-secoandrosta-1,3,5(10)-triene-9,17-dione  (intracellular)
   KEGG R09819

4. R09885
   3-hydroxy-9,10-secoandrosta-1,3,5(10)-triene-9,17-dione <-> 9alpha-hydroxyandrosta-1,4-diene-3,17-dione  (intracellular)
   KEGG R09885

5. androsta-1,4-diene-3,17-dione,NADH:oxygen oxidoreductase (9alpha-hydroxylating), EC 1.14.13.142
   H2O + 9alpha-hydroxyandrosta-1,4-diene-3,17-dione + NAD(+) <-> H(+) + NADH(2-) + androsta-1,4-diene-3,17-dione + dioxygen  (intracellular)
   KEGG R09860

6. androstenedione:acceptor Delta1-oxidoreductase, EC 1.3.99.4
   androstenedione + an oxidized electron acceptor <-> AH2 + androsta-1,4-diene-3,17-dione  (intracellular)
   KEGG R09884

Subsystem: Steroid degradation